Tyrosine metabolism in an organism or community that the file does not name
Subsystem of Automatically generated model for Zebrafish-Muscle-dko - Zebrafish-Muscle-dko (SimonLammmm/ad-pd-retinoid), a genome-scale metabolic model of an organism or community that the file does not name. It holds 14 reactions.
The model file names no subsystems; reactions are grouped by the subsystem or pathway that their identifiers have in BiGG, VMH, KEGG or MetaCyc, so a group may be only a fragment of its pathway.

1. L-Tyrosine:oxygen oxidoreductase (deaminating) [mitochondria], EC 1.4.3.2
   H2O + O2 + L-Tyrosine → Ammonia + Hydrogen peroxide + 2-Hydroxy-3-(4-hydroxyphenyl)propenoate  (mitochondrial matrix)

2. 4-Hydroxyphenylpyruvate:oxygen oxidoreductase (hydroxylating,decarboxylating) [cytosol], EC 1.13.11.27
   O2 + 2-Hydroxy-3-(4-hydroxyphenyl)propenoate → CO2 + Homogentisate C8H7O4  (cytoplasm)

3. Homogentisate:oxygen 1,2-oxidoreductase (decyclizing) [cytosol], EC 1.13.11.5
   O2 + Homogentisate C8H7O4 → 4-Maleylacetoacetate C8H6O6  (cytoplasm)

4. 4-Maleylacetoacetate cis-trans-isomerase [cytosol], EC 5.2.1.2
   4-Maleylacetoacetate C8H6O6 → 4-Fumarylacetoacetate C8H6O6  (cytoplasm)

5. 4-fumarylacetoacetate fumarylhydrolase [cytosol], EC 3.7.1.2
   H2O + 4-Fumarylacetoacetate C8H6O6 → Fumarate + Acetoacetate  (cytoplasm)

6. 4-Hydroxyphenylacetaldehyde:NADP+ oxidoreductase [cytosol], EC 1.2.1.5
   H2O + Nicotinamide adenine dinucleotide phosphate + 4-Hydroxyphenylacetaldehyde ⇌ Nicotinamide adenine dinucleotide phosphate - reduced + proton + 4-Hydroxyphenylacetate  (cytoplasm)

7. 3,4-Dihydroxymandelaldehyde:NAD+ oxidoreductase [cytosol], EC 1.2.1.5
   H2O + Nicotinamide adenine dinucleotide + 3,4-Dihydroxymandelaldehyde → Nicotinamide adenine dinucleotide - reduced + proton + 34dhoxmand c  (cytoplasm)

8. 3,4-Dihydroxymandelaldehyde:NADP+ oxidoreductase [cytosol], EC 1.2.1.5
   H2O + Nicotinamide adenine dinucleotide phosphate + 3,4-Dihydroxymandelaldehyde ⇌ Nicotinamide adenine dinucleotide phosphate - reduced + proton + 34dhoxmand c  (cytoplasm)

9. 3-Methoxy-4-hydroxyphenylacetaldehyde:NAD+ oxidoreductase [cytosol], EC 1.2.1.5
   H2O + Nicotinamide adenine dinucleotide + 3mox4hpac c ⇌ Nicotinamide adenine dinucleotide - reduced + proton + Homoval c  (cytoplasm)

10. 3-Methoxy-4-hydroxyphenylacetaldehyde:NADP+ oxidoreductase [cytosol], EC 1.2.1.5
   H2O + Nicotinamide adenine dinucleotide phosphate + 3mox4hpac c → Nicotinamide adenine dinucleotide phosphate - reduced + proton + Homoval c  (cytoplasm)

11. 3-Methoxy-4-hydroxyphenylglycolaldehyde:NAD+ oxidoreductase [cytosol], EC 1.2.1.5
   H2O + Nicotinamide adenine dinucleotide + 3m4hpga c → Nicotinamide adenine dinucleotide - reduced + proton + 3mox4hoxm c  (cytoplasm)

12. 3-Methoxy-4-hydroxyphenylglycolaldehyde:NADP+ oxidoreductase [cytosol], EC 1.2.1.5
   H2O + Nicotinamide adenine dinucleotide phosphate + 3m4hpga c ⇌ Nicotinamide adenine dinucleotide phosphate - reduced + proton + 3mox4hoxm c  (cytoplasm)

13. formaldehyde dehydrogenase, EC 1.1.1.284, 1.2.1.1
   Nicotinamide adenine dinucleotide + Reduced glutathione + Formaldehyde ⇌ Nicotinamide adenine dinucleotide - reduced + proton + S-formylglutathionate(1-)  (cytoplasm)

14. S-Formylglutathione hydralase
   H2O + S-formylglutathionate(1-) → Reduced glutathione + Formate + proton  (cytoplasm)